One subsystem of V_parvula (behzadk/ParaGEM), a genome-scale metabolic model of an organism or community that the file does not name: 17 reactions and 12 genes.
The model file names no subsystems; reactions are grouped by the subsystem or pathway that their identifiers have in BiGG, VMH, KEGG or MetaCyc, so a group may be only a fragment of its pathway.

1. Homoserine O trans acetylase, EC 2.3.1.31
   Acetyl-CoA + L-Homoserine <=> Coenzyme A + O Acetyl L homoserine  (cytosol)
   Genes: ACZ23952_1 or ACZ23953_1

2. O acetylhomoserine  thiol  lyase, EC 2.5.1.49
   Hydrogen sulfide + O Acetyl L homoserine => Acetate + H+ + L-Homocysteine  (cytosol)
   Genes: ACZ23950_1 or ACZ23953_1

3. Adenosylhomocysteinase, EC 3.3.1.1
   S-Adenosyl-L-homocysteine + H2O <=> Adenosine + L-Homocysteine  (cytosol)
   Genes: ACZ24628_1

4. Homocysteine S-methyltransferase, EC 2.1.1.10
   S-Adenosyl-L-methionine + L-Homocysteine => S-Adenosyl-L-homocysteine + H+ + L-Methionine  (cytosol)
   Genes: ACZ24043_1

5. Cytosine 5 methyltransferase, EC 2.1.1.37
   S-Adenosyl-L-methionine + Cytosine <=> S-Adenosyl-L-homocysteine + H+ + 5-Methylcytosine  (cytosol)

6. Methionine adenosyltransferase, EC 2.5.1.6
   ATP + H2O + L-Methionine => S-Adenosyl-L-methionine + Phosphate + Diphosphate  (cytosol)
   Genes: ACZ24526_1

7. Methionine synthase, EC 2.1.1.13
   5-Methyltetrahydrofolate + L-Homocysteine => H+ + L-Methionine + 5,6,7,8-Tetrahydrofolate  (cytosol)
   Genes: ACZ24306_1 or ACZ25523_1 or ACZ25524_1

8. METS, EC 2.1.1.13
   5-Methyltetrahydrofolate + L-Homocysteine => L-Methionine + 5,6,7,8-Tetrahydrofolate  (cytosol)
   Genes: ACZ24306_1

9. Metb1, EC 2.5.1.48
   L-Cysteine + O Acetyl L homoserine => Acetate + L-Cystathionine + H+  (cytosol)
   Genes: ACZ23950_1

10. Cystathionine g lyase, EC 4.4.1.1
   L-Cystathionine + H2O => 2-Oxobutanoate + L-Cysteine + Ammonium  (cytosol)
   Genes: ACZ23950_1

11. O-succinylhomoserine lyase (L-cysteine), EC 2.5.1.48
   L-Cysteine + O-Succinyl-L-homoserine => L-Cystathionine + H+ + Succinate  (cytosol)
   Genes: ACZ23950_1

12. Cystathionine b-lyase, EC 4.4.1.8
   L-Cystathionine + H2O => L-Homocysteine + Ammonium + Pyruvate  (cytosol)
   Genes: ACZ23950_1 or ACZ23951_1 or ACZ25396_1

13. Homoserine O-succinyltransferase, EC 2.3.1.46
   L-Homoserine + Succinyl-CoA => Coenzyme A + O-Succinyl-L-homoserine  (cytosol)
   Genes: ACZ23952_1

14. O-succinylhomoserine lyase (H2S), EC 2.5.1.48
   Hydrogen sulfide + O-Succinyl-L-homoserine => H+ + L-Homocysteine + Succinate  (cytosol)
   Genes: ACZ23950_1 or ACZ23953_1

15. O succinylhomoserine lyase  elimination   reversible, EC 4.2.99.9
   H2O + O-Succinyl-L-homoserine => 2-Oxobutanoate + H+ + Ammonium + Succinate  (cytosol)
   Genes: ACZ23950_1

16. L-methionine-S-oxide reductase, EC 1.8.4.14
   L-Methionine Sulfoxide + Reduced thioredoxin => H2O + L-Methionine + Oxidized thioredoxin  (cytosol)
   Genes: ACZ24305_1

17. L-methionine-R-sulfoxide reductase, EC 1.8.4.14
   L-methionine-R-sulfoxide + Reduced thioredoxin => H2O + L-Methionine + Oxidized thioredoxin  (cytosol)
   Genes: ACZ24305_1

Genes: ACZ24628_1, ACZ23950_1, ACZ23953_1, ACZ23951_1, ACZ25396_1, ACZ24043_1, ACZ23952_1, ACZ24526_1, ACZ24306_1, ACZ25523_1, ACZ25524_1, ACZ24305_1

Subsystem: Methionine Metabolism